A KEGG organism pathway
Organism: Granulicella sp. 5B5 (Prokaryotes > Bacteria > Acidobacteriota > Granulicella)
The steps and any description are KEGG's general ones. This genome's genes are matched to them by orthology.
Only part of this genome's gene assignments is listed here.

Genes
* ffs (GOB94_05690): signal recognition particle 4.5S RNA [K01983]
* secA (GOB94_16120): preprotein translocase subunit SecA [K03070; EC 7.4.2.8]
* secD (GOB94_08470): preprotein translocase subunit SecD [K03072]
* secF (GOB94_08465): preprotein translocase subunit SecF [K03074]
* secG (GOB94_01230): preprotein translocase subunit SecG [K03075]
* secY (GOB94_11080): preprotein translocase subunit SecY [K03076]
* lspA (GOB94_01025): signal peptidase II [K03101; EC 3.4.23.36]
* GOB94_16095: signal recognition particle protein [K03106; EC 3.6.5.4]
* ftsY (GOB94_05810): fused signal recognition particle receptor [K03110]
* tatA (GOB94_13155): sec-independent protein translocase protein TatA [K03116]
* yajC (GOB94_08475): preprotein translocase subunit YajC [K03210]

This pathway is Protein export - Granulicella sp. 5B5.
KEGG pathway grb03060
Class: Genetic Information Processing > Folding, sorting and degradation
